# Cardiolipin Biosynthesis CL(a-13:0/i-24:0/a-15:0/i-22:0) (SMP0048852, PW049760)

Organism: Homo sapiens
Category: Disease

## Description
Cardiolipin (CL) is an important component of the inner mitochondrial membrane where it constitutes about 20% of the total lipid composition. It is essential for the optimal function of numerous enzymes that are involved in mitochondrial energy metabolism. (Wikipedia) Cardiolipin biosynthesis occurs mainly in the mitochondria, but there also exists an alternative synthesis route for CDP-diacylglycerol that takes place in the endoplasmic reticulum. This second route may supplement this pathway. All membrane-localized enzymes are coloured dark green in the image. First, dihydroxyacetone phosphate (or glycerone phosphate) from glycolysis is used by the cytosolic enzyme glycerol-3-phosphate dehydrogenase [NAD(+)] to synthesize sn-glycerol 3-phosphate. Second, the mitochondrial outer membrane enzyme glycerol-3-phosphate acyltransferase esterifies an acyl-group to the sn-1 position of sn-glycerol 3-phosphate to form 1-acyl-sn-glycerol 3-phosphate (lysophosphatidic acid or LPA). Third, the enzyme 1-acyl-sn-glycerol-3-phosphate acyltransferase converts LPA into phosphatidic acid (PA or 1,2-diacyl-sn-glycerol 3-phosphate) by esterifying an acyl-group to the sn-2 position of the glycerol backbone. PA is then transferred to the inner mitochondrial membrane to continue cardiolipin synthesis. Fourth, magnesium-dependent phosphatidate cytidylyltransferase catalyzes the conversion of PA into CDP-diacylglycerol. Fifth, CDP-diacylglycerol--glycerol-3-phosphate 3-phosphatidyltransferase synthesizes phosphatidylglycerophosphate (PGP). Sixth, phosphatidylglycerophosphatase and protein-tyrosine phosphatase dephosphorylates PGP to form phosphatidylglycerol (PG). Last, cardiolipin synthase catalyzes the synthesis of cardiolipin by transferring a phosphatidyl group from a second CDP-diacylglycerol to PG. It requires a divalent metal cation cofactor. Newly synthesized cardiolipins undergo remodeling, a process carried out by the enzyme tafazzin. A mutated tafazzin gene disrupts this post-synthetic remodeling and causes Barth syndrome (BTHS), an X-linked human disease (PMID: 16973164). BTHS patients seem to lack acyl specificity and consequently, many potential cardiolipin species can exist (PMID: 16226238).

## Reactions
1. NADH + Dihydroxyacetone phosphate + Hydrogen Ion => NAD + Glycerol 3-phosphate; catalysed by Glycerol-3-phosphate dehydrogenase [NAD(+)], cytoplasmic (GPD1)
2. Anteisotridecanoyl-CoA + Glycerol 3-phosphate => Coenzyme A + LPA(a-13:0/0:0); catalysed by Glycerol-3-phosphate acyltransferase 1, mitochondrial (GPAM)
3. Isotetracosanoyl-CoA + LPA(a-13:0/0:0) => Coenzyme A + PA(a-13:0/i-24:0); catalysed by 1-acyl-sn-glycerol-3-phosphate acyltransferase epsilon (AGPAT5)
4. PA(a-13:0/i-24:0) + Cytidine triphosphate => CDP-DG(a-13:0/i-24:0) + Pyrophosphate; catalysed by Phosphatidate cytidylyltransferase 2 (CDS2); EC 2.7.7.41
5. CDP-DG(a-13:0/i-24:0) + Glycerol 3-phosphate => Cytidine monophosphate + PGP(a-13:0/i-24:0); catalysed by CDP-diacylglycerol--glycerol-3-phosphate 3-phosphatidyltransferase, mitochondrial (PGS1); EC 2.7.8.5
6. Water + PGP(a-13:0/i-24:0) => PG(a-13:0/i-24:0) + Phosphate; catalysed by Phosphatidylglycerophosphatase and protein-tyrosine phosphatase 1 (PTPMT1)
7. CDP-DG(a-15:0/i-22:0) + PG(a-13:0/i-24:0) => Cytidine monophosphate + CL(a-13:0/i-24:0/a-15:0/i-22:0); catalysed by Cardiolipin synthase (CRLS1)

## Linked pathways
Glycolysis via Dihydroxyacetone phosphate

## Proteins
Phosphatidate cytidylyltransferase 2 (CDS2, O95674); Cardiolipin synthase (CRLS1, Q9UJA2); CDP-diacylglycerol--glycerol-3-phosphate 3-phosphatidyltransferase, mitochondrial (PGS1, Q32NB8); Glycerol-3-phosphate acyltransferase 1, mitochondrial (GPAM, Q9HCL2); Glycerol-3-phosphate dehydrogenase [NAD(+)], cytoplasmic (GPD1, P21695); Phosphatidylglycerophosphatase and protein-tyrosine phosphatase 1 (PTPMT1, Q8WUK0); 1-acyl-sn-glycerol-3-phosphate acyltransferase epsilon (AGPAT5, Q9NUQ2)

## Metabolites
Anteisotridecanoyl-CoA; CDP-DG(a-13:0/i-24:0); CDP-DG(a-15:0/i-22:0); CL(a-13:0/i-24:0/a-15:0/i-22:0); Coenzyme A; Cytidine monophosphate; Cytidine triphosphate; Dihydroxyacetone phosphate; Glycerol 3-phosphate; Hydrogen Ion; Isotetracosanoyl-CoA; LPA(a-13:0/0:0); NAD; NADH; PA(a-13:0/i-24:0); PG(a-13:0/i-24:0); PGP(a-13:0/i-24:0); Phosphate; Pyrophosphate; Water

## References
PMID 16678169, PMID 21173190, PMID 22409430, PMID 18238778, PMID 16460752, PMID 24549054, PMID 7772607, PMID 14702039, PMID 17974005